# Cardiolipin Biosynthesis CL(12:0/16:1(11Z)/20:0/20:0) (PW007371)

Organism: Saccharomyces cerevisiae S288C
Source: YMDB

## Proteins
Probable 1-acyl-sn-glycerol-3-phosphate acyltransferase (SLC1, YDL052C, P33333); Glycerol-3-phosphate O-acyltransferase 1 (GPT1, YBL011W, P32784); Glycerol-3-phosphate O-acyltransferase 2 (GPT2, YKR067W, P36148); Lysophospholipid acyltransferase (ALE1, YOR175C, Q08548); CDP-diacylglycerol--glycerol-3-phosphate 3-phosphatidyltransferase (PGS1, YCL004W, P25578); Phosphatidate cytidylyltransferase (CDS1, YBR029C, P38221); Cardiolipin synthase (CRD1, YDL142C, Q07560); Lipase 5 (TGL5, YOR081C, Q12043); Lipase 4 (TGL4, YKR089C, P36165); Phosphatidylglycerophosphatase GEP4, mitochondrial (GEP4, YHR100C, P38812); Taz1p (N1NWI7); Cld1p (N1P9W4); Mitochondrial distribution and morphology protein 35 (MDM35, YKL053C-A, O60200); Mitochondrial distribution and morphology protein 10 (MDM10, YAL010C, P18409); Maintenance of mitochondrial morphology protein 1 (MMM1, YLL006W, P41800); Mitochondrial distribution and morphology protein 34 (MDM34, YGL219C, P53083); Phosphatidate cytidylyltransferase, mitochondrial (TAM41, YGR046W, P53230); Protein UPS1, mitochondrial (UPS1, YLR193C, Q05776); Lysophosphatidic acid:oleoyl-CoA acyltransferase 1 (LOA1, YPR139C, Q06508); Mitochondrial distribution and morphology protein 12 (MDM12, YOL009C, Q92328)

## Metabolites
Coenzyme A; Glycerol 3-phosphate; Pyrophosphate; LPA(16:0/0:0); Cytidine triphosphate; Palmityl-CoA; Dihydroxyacetone phosphate; Cytidine monophosphate; NADPH; NADP; hexadec-2-enoyl-CoA; palmitoyl-CoA; hydron; water; phosphate; PA(16:0/16:1(9Z)); CL(12:0/16:1(11Z)/20:0/20:0); 1-MLCL(0:0/16:0/16:0/16:0); 2-MLCL(16:0/16:0/16:0/0:0); CDP-DG(12:0/16:1(11Z)); CDP-DG(20:0/20:0); PA(12:0/16:1(11Z)); PGP(16:0/16:0); PG(16:0/16:0); Glycerone phosphate

## Reactions of these enzymes among the pathway's metabolites
1. PA(12:0/16:1(11Z)) + Hydrogen Ion + Cytidine triphosphate => Pyrophosphate + CDP-DG(12:0/16:1(11Z)); enzyme: Phosphatidate cytidylyltransferase (CDS1), Phosphatidate cytidylyltransferase, mitochondrial (TAM41)
2. CDP-DG(12:0/16:1(11Z)) + Glycerol 3-phosphate => PGP(16:0/16:0) + Hydrogen Ion + Cytidine monophosphate; enzyme: CDP-diacylglycerol--glycerol-3-phosphate 3-phosphatidyltransferase (PGS1)
3. PGP(16:0/16:0) + water => phosphate + PG(16:0/16:0); enzyme: Phosphatidylglycerophosphatase GEP4, mitochondrial (GEP4)
4. PG(16:0/16:0) + CDP-DG(20:0/20:0) => Cytidine monophosphate + Hydrogen Ion + CL(12:0/16:1(11Z)/20:0/20:0); enzyme: Cardiolipin synthase (CRD1)
5. CL(12:0/16:1(11Z)/20:0/20:0) => 1-MLCL(0:0/16:0/16:0/16:0); enzyme: Cld1p (N1P9W4)
6. 2-MLCL(16:0/16:0/16:0/0:0) => CL(12:0/16:1(11Z)/20:0/20:0); enzyme: Taz1p (N1NWI7)